One subsystem of Model Exported from COBRA Toolbox (hongzhonglu/yeast_GEM_multi_omics_analysis), a genome-scale metabolic model of Saccharomyces cerevisiae S288C: 5 reactions and 8 genes.

reaction | equation | compartment | EC | gene rule | PMID
phenylpyruvate decarboxylase | H+ + keto-phenylpyruvate -> CO2 + phenylacetaldehyde | cytoplasm | - | ARO10 | -
aldehyde dehydrogenase (2-phenylethanol, NAD) | H+ + NADH + phenylacetaldehyde -> 2-phenylethanol + NAD | cytoplasm | - | ADH5 or SFA1 or ADH1 | -
aldehyde dehydrogenase (2-phenylethanol, NADP) | H+ + NADPH + phenylacetaldehyde -> 2-phenylethanol + NADP(+) | cytoplasm | - | ADH7 or ADH6 | -
aldehyde dehydrogenase (phenylacetaldehyde, NAD) | H2O + NAD + phenylacetaldehyde -> 2 H+ + NADH + phenylacetic acid | cytoplasm | - | ALD3 or ALD2 | -
R06790 | H+ + phenylacetic acid -> 4-hydroxyphenyl acetate | cytoplasm | - | - | -

Genes: ADH5, SFA1, ADH1, ADH7, ADH6, ALD3, ALD2, ARO10

Subsystem: Phenylalanine metabolism